2702.174 (emmamglass/bacterialvaginosis_interactions): genome-scale metabolic model of Gardnerella vaginalis
File 2702.174.sbml in the GitHub repository emmamglass/bacterialvaginosis_interactions.

The model has 703 reactions, 758 metabolites and 380 genes. Metabolites by compartment: cytosol 691, extracellular 67.
The model file names no subsystems; reactions are grouped by the subsystem or pathway that their identifiers have in BiGG, VMH, KEGG or MetaCyc, so a group may be only a fragment of its pathway.

Subsystems (reactions, genes):
- Reactions with no subsystem: 88, 40
- Exchange and demand reactions: 68, 0
- Transport: 61, 0
- Purine metabolism: 57, 56
- Fatty acid biosynthesis: 34, 6
- Pyrimidine metabolism: 28, 33
- Cysteine and methionine metabolism: 20, 22
- Phenylalanine, tyrosine and tryptophan biosynthesis: 16, 14
- Glycolysis / Gluconeogenesis: 15, 20
- One carbon pool by folate: 14, 9
- Arginine and proline metabolism: 13, 10
- Pentose phosphate pathway: 13, 17
- Alanine, aspartate and glutamate metabolism: 12, 17
- Glycine, serine and threonine metabolism: 12, 13
- Folate biosynthesis: 11, 7
- Nicotinate and nicotinamide metabolism: 10, 13
- Terpenoid backbone biosynthesis: 9, 6
- Starch and sucrose metabolism: 9, 16
- Pantothenate and CoA biosynthesis: 9, 6
- Porphyrin and chlorophyll metabolism: 8, 10
- Amino sugar and nucleotide sugar metabolism: 8, 6
- Peptidoglycan biosynthesis: 8, 6
- Glycerophospholipid metabolism: 8, 7
- Thiamine metabolism: 7, 5
- Drug metabolism - other enzymes: 6, 5
- Phenylalanine metabolism: 6, 10
- Ubiquinone and other terpenoid-quinone biosynthesis: 6, 4
- Tyrosine metabolism: 5, 4
- Sphingolipid metabolism: 5, 2
- Selenocompound metabolism: 4, 11
- Lysine biosynthesis: 4, 7
- Propanoate metabolism: 4, 4
- Valine, leucine and isoleucine degradation: 4, 3
- Glycerolipid metabolism: 4, 6
- Riboflavin metabolism: 4, 3
- Fructose and mannose metabolism: 4, 4
- Galactose metabolism: 4, 6
- Aminobenzoate degradation: 4, 4
- Pyruvate metabolism: 4, 4
- Citrate cycle (TCA cycle): 4, 4
- Taurine and hypotaurine metabolism: 3, 2
- Nitrogen metabolism: 3, 5
- Streptomycin biosynthesis: 3, 3
- Vitamin B6 metabolism: 3, 2
- Valine, leucine and isoleucine biosynthesis: 3, 3
- Glutathione metabolism: 3, 2
- D-Glutamine and D-glutamate metabolism: 3, 3
- Carbon fixation in photosynthetic organisms: 3, 3
- Methane metabolism: 3, 3
- Cyanoamino acid metabolism: 3, 2
- Glyoxylate and dicarboxylate metabolism: 2, 3
- Butanoate metabolism: 2, 2
- Chloroalkane and chloroalkene degradation: 2, 2
- Inositol phosphate metabolism: 2, 1
- Aminoacyl-tRNA biosynthesis: 2, 4
- molybdenum cofactor biosynthesis: 2, 4
- D-Alanine metabolism: 2, 4
- Biotin metabolism: 2, 2
- Fatty Acid Degradation: 2, 2
- Naphthalene degradation: 2, 1
- Carotenoid biosynthesis: 2, 0
- archaetidylserine and archaetidylethanolamine biosynthesis: 2, 0
- pyoverdine I biosynthesis: 2, 0
- glycogen degradation I: 2, 0
- hypotaurine degradation: 2, 0
- Limonene and pinene degradation: 1, 1
- Caprolactam degradation: 1, 1
- Pentose and glucuronate interconversions: 1, 1
- N-Glycan biosynthesis: 1, 2
- enterobacterial common antigen biosynthesis: 1, 1
- Ascorbate and aldarate metabolism: 1, 4
- Synthesis and degradation of ketone bodies: 1, 1
- Styrene degradation: 1, 2
- Tryptophan metabolism: 1, 2
- lactose degradation II: 1, 1
- Chlorocyclohexane and chlorobenzene degradation: 1, 1
- Glycosphingolipid biosynthesis - ganglio series: 1, 1
- Butirosin and neomycin biosynthesis: 1, 1
- Histidine metabolism: 1, 1
- Steroid hormone biosynthesis: 1, 1
- glycerol degradation V: 1, 1
- Sulfur metabolism: 1, 1
- superpathway of seleno-compound metabolism: 1, 2
- ribose phosphorylation: 1, 1
- Phenylpropanoid biosynthesis: 1, 2
- Biosynthesis of ansamycins: 1, 1
- Fatty acid elongation: 1, 1
- cyanate degradation: 1, 1
- fructoselysine and psicoselysine degradation: 1, 0
- indole-3-acetate degradation: 1, 0
- poly(ribitol phosphate) wall teichoic acid biosynthesis I (B. subtilis): 1, 0
- L-proline biosynthesis II (from arginine): 1, 0
- L-methionine biosynthesis IV (archaea): 1, 0
- superpathway of phospholipid biosynthesis I (bacteria): 1, 0
- assimilatory sulfate reduction II: 1, 0
- superpathway of ergosterol biosynthesis I: 1, 0
- hydrogen production I: 1, 0
- iron reduction and absorption: 1, 0

Biomass reaction Biomass Reaction: 0.4 Protein biosynthesis + 0.15 RNA transcription + 0.05 DNA replication + 0.05 Lipid + 0.2 Cell Wall polymer + 0.2 Cofactor Pool + 20 H2O + 20 ATP => Biomass + 20 ADP + 20 Phosphate